. (ModelSEED/MicrobiomeNotebooks), a genome-scale metabolic model of Coprococcus comes ATCC 27758: subsystems with one or two reactions
The model file names no subsystems; reactions are grouped by the subsystem or pathway that their identifiers have in BiGG, VMH, KEGG or MetaCyc, so a group may be only a fragment of its pathway.

methylglyoxal degradation VI
- NAD + (R)-1,2-Propanediol ⇌ NADH + H+ + D-Lactaldehyde in the cytosol. (R)-Propane-1,2-diol:NAD+ oxidoreductase (EC 1.1.1.77), encoded by GDGJDA_11045.

S-adenosyl-L-methionine cycle I
- S-Ribosylhomocysteine → Homocysteine + 4-5-dihydroxy-2-3-pentanedione in the cytosol. S-ribosylhomocysteine lyase (EC 4.4.1.21), encoded by GDGJDA_07195.

(aminomethyl)phosphonate degradation
- H2O + PPi → 2 Phosphate + H+ in the cytosol. diphosphate phosphohydrolase (EC 3.6.1.1), encoded by GDGJDA_05465.

Phenylalanine metabolism
- NAD + CoA + Acetaldehyde ⇌ NADH + Acetyl-CoA + H+ in the cytosol. acetaldehyde:NAD+ oxidoreductase (CoA-acetylating) (EC 1.2.1.10), encoded by GDGJDA_05475 or GDGJDA_05860.
- 2-Oxoglutarate + L-Phenylalanine ⇌ L-Glutamate + Phenylpyruvate in the cytosol. L-Phenylalanine:2-oxoglutarate aminotransferase (EC 2.6.1.1, 2.6.1.5, 2.6.1.57), encoded by GDGJDA_05575 or GDGJDA_05575 or GDGJDA_05580 or GDGJDA_10825.

poly(ribitol phosphate) wall teichoic acid biosynthesis I (B. subtilis)
- UDP-N-acetyl-D-mannosamine + Undecaprenyl diphospho N-acetyl-glucosamine ⇌ UDP + N-Acetyl-beta-D-mannosaminyl-1,4-N-acetyl-D- glucosaminyldiphosphoundecaprenol in the cytosol. UDP-N-acetyl-D-mannosamine:N-acetyl-beta-D-glucosaminyldiphosphoundecaprenol beta-1,4-N-acetylmannosaminyltransferase (EC 2.4.1.187), encoded by GDGJDA_03460.

L-lysine biosynthesis I
- Pyruvate + L-Aspartate4-semialdehyde → 2 H2O + H+ + Dihydrodipicolinate in the cytosol. L-Aspartate-4-semialdehyde hydro-lyase (adding pyruvate and cyclizing) (EC 4.2.1.52), encoded by GDGJDA_11135.

glycerol degradation I
- Glycerol [cytosol] ⇌ Glycerol [extracellular]. glycerol transport in/out via diffusion reversible, encoded by GDGJDA_14340.

Lipoic acid metabolism
- ATP + Lipoate → PPi + Lipoyl-AMP in the cytosol. ATP:lipoate adenylyltransferase (EC 2.7.7.63), encoded by GDGJDA_04205.
- ATP + (R)-Lipoic acid → PPi + Lipoyl-AMP in the cytosol. ATP:lipoate adenylyltransferase (EC 2.7.7.63), encoded by GDGJDA_04205.

Sulfur metabolism
- HCN + H2S2O3 ⇌ H+ + Sulfite + Thiocyanate in the cytosol. thiosulfate:cyanide sulfurtranserase (EC 2.8.1.1), encoded by GDGJDA_05205.
- 3-phosphoadenylylsulfate + trdrd → Adenosine 3-5-bisphosphate + H+ + Sulfite + trdox in the cytosol. adenosine 3',5'-bisphosphate,sulfite:oxidized-thioredoxin oxidoreductase (3'-phosphoadenosine-5'-phosphosulfate -forming) (EC 1.8.4.8), encoded by GDGJDA_09190 or GDGJDA_13520 or GDGJDA_15850.

Biotin metabolism
- ATP + BIOT → PPi + Biotinyl-5-AMP in the cytosol. Biotin:CoA ligase (AMP-forming) (EC 6.2.1.11, 6.3.4.10, 6.3.4.11), encoded by GDGJDA_02035.
- Biotinyl-5-AMP + Apo-[carboxylase] ⇌ AMP + H+ + Holo-[carboxylase] in the cytosol. Biotinyl-5'-AMP:apo-[carboxylase] ligase (AMP-forming) (EC 6.3.4.10, 6.3.4.11, 6.3.4.15), encoded by GDGJDA_02035.

superpathway of chorismate metabolism
- H2O + GTP → Formate + H+ + 7,8-Dihydroneopterin 3'-triphosphate in the cytosol. GTP 7,8-8,9-dihydrolase (EC 3.5.4.16), encoded by GDGJDA_04220.

Ubiquinone and other terpenoid-quinone biosynthesis
- 2-Oxoglutarate + L-Tyrosine ⇌ L-Glutamate + p-hydroxyphenylpyruvate in the cytosol. L-Tyrosine:2-oxoglutarate aminotransferase (EC 2.6.1.1, 2.6.1.5, 2.6.1.57), encoded by GDGJDA_05575 or GDGJDA_05575 or GDGJDA_05580 or GDGJDA_10825.
- Chorismate → Pyruvate + 4-Hydroxybenzoate in the cytosol. chorismate pyruvate-lyase (4-hydroxybenzoate-forming) (EC 4.1.3.40), encoded by GDGJDA_13380.

fructoselysine and psicoselysine degradation
- ATP + fructoselysine → ADP + Fructoselysine 6-phosphate in the cytosol. rxn11510 (EC 2.7.1.-, 2.7.1.218), encoded by GDGJDA_03885.

rubber biosynthesis
- Isopentenyldiphosphate + Farnesyldiphosphate → PPi + H+ + trans,trans,cis-Geranylgeranyl diphosphate in the cytosol. Farnesyl diphosphate:Isopentenyl diphosphate farnesyl cistransferase (EC 2.5.1.-), encoded by GDGJDA_06595.

glycerol degradation V
- Phosphoenolpyruvate + Glycerone ⇌ Pyruvate + Glycerone-phosphate in the cytosol. Phosphoenolpyruvate:glycerone phosphotransferase (EC 2.7.1.121), encoded by GDGJDA_02955 or GDGJDA_05665 or GDGJDA_10900 or GDGJDA_11860.

Glutathione metabolism
- H2O + Cys-Gly ⇌ Glycine + L-Cysteine in the cytosol. L-cysteinylglycine dipeptidase (EC 3.4.11.1, 3.4.11.2, 3.4.11.23), encoded by GDGJDA_04420 or GDGJDA_13975 or GDGJDA_04240 or GDGJDA_07855.

ophiobolin F biosynthesis
- Isopentenyldiphosphate + Geranylgeranyl diphosphate → PPi + H+ + pendp in the cytosol. geranylgeranyl-diphosphate:isopentenyl-diphosphate transtransferase (EC 2.5.1.81), encoded by GDGJDA_09515 or GDGJDA_12345.

aerobic respiration I (cytochrome c)
- Succinate + Ubiquinone-8 → Fumarate + Ubiquinol-8 in the cytosol. fumarate reductase complex (i.e. FRD, involved in anaerobic respiration, repressed in aerobic respiration) (EC 1.3.5.1, 1.3.99.1), encoded by GDGJDA_08610 and GDGJDA_08615 and GDGJDA_08610 and GDGJDA_08615.

Selenocompound metabolism
- H2O + ATP + Selenide → Phosphate + AMP + 2 H+ + Selenophosphate in the cytosol. ATP:selenide, water phosphotransferase (EC 2.7.9.3), encoded by GDGJDA_02385.

Carbon fixation pathways in prokaryotes
- FAD + Succinate + H+ → Fumarate + FADH2 in the cytosol. Succinate:(acceptor) oxidoreductase (EC 1.3.99.1), encoded by GDGJDA_08610 and GDGJDA_08615.

superpathway of histidine, purine, and pyrimidine biosynthesis
- S-Dihydroorotate + Ubiquinone-8 → Orotate + Ubiquinol-8 in the cytosol. (S)-dihydroorotate:quinone oxidoreductase (EC 1.3.3.1, 1.3.5.2), encoded by GDGJDA_03495.

Lipopolysaccharide biosynthesis
- UDP-N-acetylglucosamine + H+ + HMA → UDP-3-O-(beta-hydroxymyristoyl)-N-acetylglucosamine + ACP in the cytosol. (R)-3-Hydroxytetradecanoly-[acyl-carrier-protein]:UDP-N-acetyl-glucosamine 3-O-(3-hydroxytetradecanoyl)transferase (EC 2.3.1.129), encoded by GDGJDA_03145 or GDGJDA_06990.

9-decynoate biosynthesis
- ATP + Decanoate + ACP → PPi + AMP + H+ + Decanoyl-ACP in the cytosol. acyl-[acyl-carrier-protein] synthetase  (n-C10:0) (EC 6.2.1.20), encoded by GDGJDA_03145 or GDGJDA_06990.

sedoheptulose bisphosphate bypass
- ATP + Sedoheptulose7-phosphate → ADP + H+ + Sedoheptulose 1,7-bisphosphate in the cytosol. ATP:Sedoheptulose 7-phosphate 1-phosphotransferase (EC 2.7.1.11), encoded by GDGJDA_13315 or GDGJDA_15090 or GDGJDA_15505.

lactate biosynthesis (archaea)
- Glyceraldehyde3-phosphate → Phosphate + enolaldehyde in the cytosol. RXN-8075, encoded by GDGJDA_06815.

thiazole biosynthesis II (aerobic bacteria)
- 1-deoxy-D-xylulose5-phosphate + Iminoglycine + C-terminal Gly-NH-CH(2)-C(O)SH residue → 2 H2O + H+ + (2R,5Z)-4-methyl-5-[2-(phosphonatooxy)ethylidene]-2,5-dihydro-1,3-thiazole-2-carboxylate + C-terminal Gly-Gly residue in the cytosol. thiazole synthase (EC 2.8.1.10), encoded by GDGJDA_14460.
- ATP + C-terminal Gly-Gly residue → PPi + Adenylated-ThiS-Proteins in the cytosol. ATP:[ThiS] adenylyltransferase (EC 2.7.7.73, 2.7.7.M15), encoded by GDGJDA_14455.

pyruvate fermentation to acetate and lactate I
- NAD + CoA + Pyruvate ⇌ NADH + CO2 + Acetyl-CoA in the cytosol. pyruvate:NAD+ 2-oxidoreductase (CoA-acetylating) (EC 1.2.1.-, 1.2.1.M10, 1.2.4.1), encoded by GDGJDA_04210 or GDGJDA_08440.

superpathway of branched chain amino acid biosynthesis
- NADP + (2R)-2,3-dihydroxy-3-methylbutanoate ⇌ NADPH + H+ + (2S)-2-hydroxy-2-methyl-3-oxobutanoate in the cytosol. (R)-2,3-Dihydroxy-3-methylbutanoate:NADP+ oxidoreductase (isomerizing) (EC 1.1.1.86), encoded by GDGJDA_05995 or GDGJDA_05995.

ATP biosynthesis
- ADP [cytosol] + Phosphate [cytosol] + 4 H+ [extracellular] ⇌ H2O [cytosol] + ATP [cytosol] + 3 H+ [cytosol]. F(1)-ATPase (EC 3.6.3.14, 7.1.2.2), encoded by GDGJDA_15835 or GDGJDA_15825 or GDGJDA_15830 or GDGJDA_15815 or GDGJDA_15810 or GDGJDA_15820 or GDGJDA_15805 or GDGJDA_15840 or GDGJDA_15800.

thiamine diphosphate biosynthesis I (E. coli)
- 2 H+ + 4-Amino-2-methyl-5-diphosphomethylpyrimidine + (2R,5Z)-4-methyl-5-[2-(phosphonatooxy)ethylidene]-2,5-dihydro-1,3-thiazole-2-carboxylate → CO2 + PPi + Thiamine phosphate in the cytosol. thiamin phosphate synthase (EC 2.5.1.3), encoded by GDGJDA_11315.

thiazole biosynthesis I (facultative anaerobic bacteria)
- NADPH + S-Adenosyl-L-methionine + L-Tyrosine → NADP + L-Methionine + p-Cresol + 5'-Deoxyadenosine + Iminoglycine in the cytosol. [c0] (EC 4.1.99.19), encoded by GDGJDA_14465.
- C15812 + Adenylated-ThiS-Proteins + 2 Reducedferredoxin → AMP + Sulfur-Carrier-Proteins-ThiI + C-terminal Gly-NH-CH(2)-C(O)SH residue + 2 Oxidizedferredoxin in the cytosol. [c0], encoded by GDGJDA_09940.

methylerythritol phosphate pathway I
- H2O + 1-Hydroxy-2-methyl-2-butenyl 4-diphosphate + Oxidized-flavodoxins ⇌ 2 H+ + 2-C-methyl-D-erythritol2-4-cyclodiphosphate + Reduced-flavodoxins in the cytosol. [c0] (EC 1.17.7.3), encoded by GDGJDA_05640.

Entner-Doudoroff pathway III (semi-phosphorylative)
- H2O + NAD + Glyceraldehyde3-phosphate → NADH + 2 H+ + 3-Phosphoglycerate in the cytosol. RXN-3443 (EC 1.2.1.3), encoded by GDGJDA_09615.

thioredoxin pathway
- NADP + Red-Thioredoxin ⇌ NADPH + H+ + Ox-Thioredoxin in the cytosol. NADPH-thioredoxin reductase (EC 1.8.1.9), encoded by GDGJDA_09195.

glycogen degradation I
- Phosphate + Maltotetraose ⇌ Glucose-1-phosphate + Amylotriose in the cytosol. maltodextrin phosphorylase (EC 2.4.1.1), encoded by GDGJDA_00145 or GDGJDA_10100.

thiazole component of thiamine diphosphate biosynthesis I
- L-Cysteine + Sulfur-Carrier-Proteins-ThiI → L-Alanine + C15812 in the cytosol. cysteine:[ThiI sulfur-carrier protein]-L-cysteine sulfurtransferase desulfurase, encoded by GDGJDA_02405 or GDGJDA_06785.

tetrahydromethanopterin biosynthesis
- 4-(beta-D-ribofuranosyl)-N-succinylaminobenzene 5'-phosphate ⇌ Fumarate + (1S)-1-(4-aminophenyl)-1,4-anhydro-5-O-phosphonato-D-ribitol in the cytosol. [c0] (EC 4.3.2.-), encoded by GDGJDA_09220.

Tryptophan metabolism
- 2-Amino-3-carboxymuconate semialdehyde → H2O + Quinolinate in the cytosol. rxn02989, no gene assigned.

aminopropanol phosphate biosynthesis II
- H+ + L-2-Amino-acetoacetate → CO2 + Aminoacetone in the cytosol. L-2-amino-3-oxobutanoate decarboxylation (spontaneous), no gene assigned.

L-lysine degradation VII
- H2O2 + 2-Oxo-6-aminocaproate → H2O + CO2 + 5-Aminopentanoate in the cytosol. RXN-8243, no gene assigned.

coenzyme M biosynthesis I
- Sulfoacetaldehyde + L-Cysteine → 2-(sulfomethyl)thiazolidine-4-carboxylic acid + H2O in the cytosol. sulfomethyl thiazolidine synthase, no gene assigned.
- sulfoethylcysteine + H2O → NH3 + Pyruvate + CoM in the cytosol. coenzyme M synthase, no gene assigned.

Tyrosine metabolism
- H+ + L-Tyrosine → Tyramine + CO2 in the cytosol. L-tyrosine carboxy-lyase (tyramine-forming) (EC 4.1.1.25, 4.1.1.28), no gene assigned.

archaetidylinositol biosynthesis
- Inositol 3-phosphate + 5'-O-[({[(2S)-2,3-bis{[(3R,7R,11R)-3,7,11,15-tetramethylhexadecyl]oxy}propoxy]phosphinato}oxy)phosphinato]cytidine → CMP + H+ + (2S)-2,3-bis{[(3R,7R,11R)-3,7,11,15-tetramethylhexadecyl]oxy}propyl (1S,2R,3S,4S,5R,6R)-2,3,4,6-tetrahydroxy-5-(phosphonatooxy)cyclohexyl phosphate in the cytosol. rxn44994_c0 (EC 2.7.8.39), no gene assigned.
- H2O + (2S)-2,3-bis{[(3R,7R,11R)-3,7,11,15-tetramethylhexadecyl]oxy}propyl (1S,2R,3S,4S,5R,6R)-2,3,4,6-tetrahydroxy-5-(phosphonatooxy)cyclohexyl phosphate → Phosphate + 2,3-O-diphytanyl-sn-glycero-1-phospho-myo-inositol in the cytosol. rxn47256_c0, no gene assigned.